One subsystem of AM_model (Metcalf-Lab/GBScolonization2022), a genome-scale metabolic model of an organism or community that the file does not name: 3 reactions and 3 genes.
The model file names no subsystems; reactions are grouped by the subsystem or pathway that their identifiers have in BiGG, VMH, KEGG or MetaCyc, so a group may be only a fragment of its pathway.

1. Glycine C acetyltransferase  irreversible, EC 2.3.1.37
   L-2-Amino-3-oxobutanoate + CoA -> Acetyl-CoA + Glycine  (cytosol)
   Genes: WP_012419137.1

2. HSDx, EC 1.1.1.3
   L-Homoserine + NAD+ <-> L-Aspartate 4-semialdehyde + H+ + NADH  (cytosol)
   Genes: WP_012420991.1

3. Threonine aldolase, EC 4.1.2.5
   L-Threonine -> Acetaldehyde + Glycine  (cytosol)
   Genes: WP_012420202.1

Subsystem: Glycine, serine, alanine, and threonine metabolism